One subsystem of AGORA2 Escherichia coli 83972, a genome-scale metabolic model of Escherichia coli 83972, version 2.01: 86 reactions and 77 genes.

1. 2,3-Cyclic UMP 3-nucleotidohydrolase, EC 3.1.4.16
   2,3-cyclic UMP(1-) + Water => 3-UMP(2-) + proton  (cytosol)
   Genes: HMPREF0358_RS15805

2. 2,3-Cyclic CMP 3-nucleotidohydrolase, EC 3.1.4.16
   2,3-Cyclic CMP + Water => 3-cmp + proton  (cytosol)
   Genes: HMPREF0358_RS15805

3. 2,3-Cyclic AMP 3-nucleotidohydrolase, EC 3.1.4.16
   2,3-Cyclic AMP + Water => 3-AMP(2-) + proton  (cytosol)
   Genes: HMPREF0358_RS15805

4. 2,3-Cyclic GMP 3-nucleotidohydrolase, EC 3.1.4.16
   2,3-Cyclic GMP + Water => 3-GMP + proton  (cytosol)
   Genes: HMPREF0358_RS15805

5. Adenylate Kinase, EC 2.7.4.3
   AMP + ATP <=> 2 ADP  (cytosol)
   Genes: 525281.3.2429_17.peg

6. Adentylate Kinase (GTP), EC 2.7.4.10, 2.7.4.4
   AMP + GTP <=> ADP + GDP  (cytosol)
   Genes: 525281.3.2429_17.peg

7. Adenylate Cyclase, EC 4.6.1.1
   ATP => 3,5-cyclic AMP(1-) + Diphosphate  (cytosol)
   Genes: (HMPREF0358_RS06715 or WP_000281692.1 or HMPREF0358_RS00565) or (HMPREF0358_RS06715 or WP_000281692.1 or HMPREF0358_RS00565)

8. 3, 5-Cyclic-Nucleotide Phosphodiesterase, EC 3.1.4.17, 3.1.4.53
   3,5-cyclic AMP(1-) + Water => AMP + proton  (cytosol)
   Genes: HMPREF0358_RS06830

9. ADPribose Diphosphatase, EC 3.6.1.13
   ADPribose + Water => AMP + 2 proton + alpha-D-Ribose 5-phosphate  (cytosol)
   Genes: HMPREF0358_RS06820 or WP_000917117.1

10. AMP nucleosidase, EC 3.2.2.4
   AMP + Water => Adenine + alpha-D-Ribose 5-phosphate  (cytosol)
   Genes: HMPREF0358_RS23270 or WP_001060232.1

11. adenine deaminase, EC 3.5.4.2
   Adenine + Water + proton => Hypoxanthine + Ammonium  (cytosol)
   Genes: WP_001065677.1 or HMPREF0358_RS08630

12. hypoxanthine dehydrogenase, EC 1.17.1.4
   Water + Hypoxanthine + Nicotinamide adenine dinucleotide => proton + Nicotinamide adenine dinucleotide - reduced + Xanthine  (cytosol)
   Genes: HMPREF0358_RS01810 or HMPREF0358_RS01805 or HMPREF0358_RS01800

13. Purine-Nucleoside Phosphorylase (Xanthosine), EC 2.4.2.-, 2.4.2.1
   hydrogenphosphate + xanthosine <=> alpha-D-Ribose 1-phosphate + Xanthine  (cytosol)
   Genes: HMPREF0358_RS17420 or HMPREF0358_RS03785 or (WP_000224879.1 or WP_000283875.1)

14. Purine-Nucleoside Phosphorylase (Adenosine), EC 2.4.2.1
   Adenosine + hydrogenphosphate <=> Adenine + alpha-D-Ribose 1-phosphate  (cytosol)
   Genes: HMPREF0358_RS17420 or HMPREF0358_RS03785 or (WP_000224879.1 or WP_000283875.1)

15. Ap4A hydrolase, EC 3.6.1.41
   P(1),P(4)-bis(5-adenosyl) tetraphosphate(4-) + Water => 2 ADP + 2 proton  (cytosol)
   Genes: HMPREF0358_RS17770

16. 3, 5-Bisphosphate Nucleotidase, EC 3.1.3.7, 3.1.3.97
   Water + adenosine 3,5-bismonophosphate(4-) => AMP + hydrogenphosphate  (cytosol)
   Genes: HMPREF0358_RS15810

17. 3,5-Cyclic-nucleotide 5-nucleotidohydrolase
   3,5-Cyclic nucleotide + Water <=> Nucleoside 5-phosphate  (cytosol)
   Genes: HMPREF0358_RS06830

18. ATPcytidine 5-Phosphotransferase, EC 2.7.1.213, 2.7.1.48
   ATP + Cytidine => ADP + CMP + proton  (cytosol)
   Genes: HMPREF0358_RS05320 or WP_001295424.1 or (HMPREF0358_RS02155 or WP_000808349.1)

19. cytidine kinase (GTP), EC 2.7.1.213, 2.7.1.48
   Cytidine + GTP => CMP + GDP + proton  (cytosol)
   Genes: HMPREF0358_RS05320 or WP_001295424.1 or (HMPREF0358_RS02155 or WP_000808349.1)

20. Cytidylate Kinase (CMP), EC 2.7.4.14, 2.7.4.25
   ATP + CMP <=> ADP + CDP  (cytosol)
   Genes: WP_000125016.1 or HMPREF0358_RS13955

21. adenylate kinase (CTP)
   AMP + CTP <=> ADP + CDP  (cytosol)
   Genes: 525281.3.2429_17.peg

22. Nucleoside-Diphosphate Kinase (ATP:CDP), EC 2.7.4.6
   ATP + CDP <=> ADP + CTP  (cytosol)
   Genes: HMPREF0358_RS03325 or WP_000963841.1

23. dCTP deaminase, EC 3.5.4.13
   CTP + Water + proton => Ammonium + UTP  (cytosol)
   Genes: HMPREF0358_RS05325 or WP_001234777.1

24. CTP Synthase (NH3), EC 6.3.4.2
   ATP + Ammonium + UTP => ADP + CTP + 2 proton + hydrogenphosphate  (cytosol)
   Genes: HMPREF0358_RS02255 or (WP_000207680.1 or HMPREF0358_RS06170)

25. ribonucleoside-triphosphate reductase (CTP), EC 1.17.4.2
   CTP + Reduced thioredoxin => dCTP + Water + Oxidized thioredoxin  (cytosol)
   Genes: HMPREF0358_RS15905

26. adenylate kinase (dCTP)
   AMP + dCTP <=> ADP + dCDP  (cytosol)
   Genes: 525281.3.2429_17.peg

27. Cytidylate Kinase (dCMP), EC 2.7.4.13, 2.7.4.14, 2.7.4.25
   ATP + dCMP <=> ADP + dCDP  (cytosol)
   Genes: HMPREF0358_RS13955 or WP_000125016.1

28. Nucleoside-Diphosphate Kinase (ATP:dCDP), EC 2.7.4.6
   ATP + dCDP <=> ADP + dCTP  (cytosol)
   Genes: HMPREF0358_RS03325 or WP_000963841.1

29. dCTP deaminase, EC 3.5.4.13
   dCTP + Water + proton => dUTP + Ammonium  (cytosol)
   Genes: HMPREF0358_RS05325 or WP_001234777.1

30. adenylate kinase (dUTP)
   AMP + dUTP <=> ADP + dUDP  (cytosol)
   Genes: 525281.3.2429_17.peg

31. Nucleoside-Diphosphate Kinase (ATP:dUDP), EC 2.7.4.6
   ATP + dUDP <=> ADP + dUTP  (cytosol)
   Genes: HMPREF0358_RS03325 or WP_000963841.1

32. ATP:dUMP Phosphotransferase, EC 3.2.1.18
   ATP + dUMP <=> ADP + dUDP  (cytosol)
   Genes: WP_001295237.1 or HMPREF0358_RS08860 or HMPREF0358_RS15195

33. UTPcytidine 5-phosphotransferase, EC 2.7.1.48
   Cytidine + UTP => CMP + proton + UDP  (cytosol)
   Genes: HMPREF0358_RS05320 or WP_001295424.1 or (WP_000808349.1 or HMPREF0358_RS02155)

34. Nucleoside-Diphosphate Kinase (ATP:UDP), EC 2.7.4.6
   ATP + UDP <=> ADP + UTP  (cytosol)
   Genes: 525281.3.4295_16.peg

35. ribonucleoside-triphosphate reductase (UTP), EC 1.17.4.2
   Reduced thioredoxin + UTP => dUTP + Water + Oxidized thioredoxin  (cytosol)
   Genes: HMPREF0358_RS15905

36. Uridine triphosphate:AMP phosphotransferase, EC 2.7.4.10
   AMP + UTP <=> ADP + UDP  (cytosol)
   Genes: 525281.3.2429_17.peg

37. Ribonucleoside-Diphosphate Reductase (CDP), EC 1.17.4.1
   CDP + Reduced thioredoxin => dCDP + Water + Oxidized thioredoxin  (cytosol)
   Genes: HMPREF0358_RS04550 or (HMPREF0358_RS02780 and HMPREF0358_RS02770 and HMPREF0358_RS02775) or HMPREF0358_RS04555

38. Deoxyguanylate Kinase (dGMP:ATP), EC 2.7.4.12, 2.7.4.13, 2.7.4.8
   ATP + dGMP <=> ADP + dGDP  (cytosol)
   Genes: (WP_001295237.1 or HMPREF0358_RS08860 or HMPREF0358_RS15195) or (WP_001295237.1 or HMPREF0358_RS08860 or HMPREF0358_RS15195)

39. adenylate kinase (dGTP)
   AMP + dGTP <=> ADP + dGDP  (cytosol)
   Genes: 525281.3.2429_17.peg

40. Nucleoside-Diphosphate Kinase (ATP:dGDP), EC 2.7.4.6
   ATP + dGDP <=> ADP + dGTP  (cytosol)
   Genes: HMPREF0358_RS03325 or WP_000963841.1

41. Nucleoside triphosphate tripolyhydrolase, EC 3.1.5.1
   dGTP + Water => Deoxyguanosine + triphosphate(5-)  (cytosol)
   Genes: WP_000057086.1 or WP_000271620.1

42. adenylate kinase (Inorganic triphosphate), EC 2.7.4.3
   AMP + triphosphate(5-) <=> ADP + Diphosphate  (cytosol)
   Genes: WP_001313630.1 or HMPREF0358_RS12070

43. Deoxyuridine Kinase (ATP:Deoxyuridine), EC 2.7.1.145, 2.7.1.21
   ATP + Deoxyuridine => ADP + dUMP + proton  (cytosol)
   Genes: (WP_000068076.1 or HMPREF0358_RS19840) or WP_001173653.1

44. Thymidylate Synthase, EC 2.1.1.45
   dUMP + 5,10-Methylenetetrahydrofolate => 7,8-Dihydrofolate + dTMP  (cytosol)
   Genes: 525281.3.4584_20.peg

45. DTMP Kinase, EC 2.7.4.12, 2.7.4.13, 2.7.4.9
   ATP + dTMP => ADP + dTDP  (cytosol)
   Genes: HMPREF0358_RS18865 or WP_001257013.1

46. adenylate kinase (dTTP)
   AMP + dTTP <=> ADP + dTDP  (cytosol)
   Genes: 525281.3.2429_17.peg

47. Nucleoside-Diphosphate Kinase (ATP:dTDP), EC 2.7.4.6
   ATP + dTDP <=> ADP + dTTP  (cytosol)
   Genes: HMPREF0358_RS03325 or WP_000963841.1

48. Deoxyuridine Phosphorylase, EC 2.4.2.1, 2.4.2.2, 2.4.2.3, 2.4.2.4
   Deoxyuridine + hydrogenphosphate <=> 2-Deoxy-D-ribose 1-phosphate + uracil  (cytosol)
   Genes: HMPREF0358_RS17420 or (WP_000283875.1 or WP_000224879.1)

49. guanosine-5-triphosphate,3-diphosphate diphosphatase, EC 3.6.1.40
   Guanosine 3-diphosphate 5-triphosphate + Water => proton + hydrogenphosphate + Guanosine 3,5-bis(diphosphate)  (cytosol)
   Genes: HMPREF0358_RS00425 or WP_000535977.1

50. guanosine-3,5-bis(diphosphate) 3-diphosphatase, EC 3.1.7.2
   Water + Guanosine 3,5-bis(diphosphate) => GDP + Diphosphate  (cytosol)
   Genes: HMPREF0358_RS08850 or HMPREF0358_RS02245

51. Inosine hydrolase, EC 3.2.2.8
   Water + Inosine => Hypoxanthine + D-ribose  (cytosol)
   Genes: HMPREF0358_RS04905

52. Nucleoside-Diphosphate Kinase (ATP:GDP), EC 2.7.4.6
   ATP + GDP <=> ADP + GTP  (cytosol)
   Genes: HMPREF0358_RS03325 or WP_000963841.1

53. Nucleoside-Diphosphate Kinase (ATP:DIDP), EC 2.7.4.6
   ATP + dIDP <=> ADP + dITP(4-)  (cytosol)
   Genes: WP_000963841.1

54. ATP:nucleoside-phosphate phosphotransferase
   ATP + Nucleoside phosphate <=> ADP + Nucleoside diphosphate  (cytosol)
   Genes: HMPREF0358_RS08860 or HMPREF0358_RS15195 or WP_001295237.1

55. 5-Nucleotidase (dAMP), EC 3.1.3.5, 3.1.3.89
   dAMP(2-) + Water => 2-deoxyadenosine + hydrogenphosphate  (cytosol)
   Genes: HMPREF0358_RS07795 or HMPREF0358_RS07805 or HMPREF0358_RS12100 or HMPREF0358_RS07800

56. Deoxyadenosine Deaminase, EC 3.5.4.4
   2-deoxyadenosine + Water + proton => Deoxyinosine + Ammonium  (cytosol)
   Genes: HMPREF0358_RS21485 or WP_000567511.1

57. 5-Nucleotidase (AMP), EC 3.1.3.5
   AMP + Water => Adenosine + hydrogenphosphate  (cytosol)
   Genes: HMPREF0358_RS07805 or HMPREF0358_RS07795 or HMPREF0358_RS12100 or HMPREF0358_RS07800

58. Adenosine Kinase, EC 2.7.1.20, 2.7.1.74
   Adenosine + ATP => ADP + AMP + proton  (cytosol)
   Genes: WP_001269525.1 or HMPREF0358_RS18010

59. 5-Nucleotidase (dGMP), EC 3.1.3.5, 3.1.3.89
   dGMP + Water => Deoxyguanosine + hydrogenphosphate  (cytosol)
   Genes: HMPREF0358_RS07800 or HMPREF0358_RS07805 or HMPREF0358_RS07795 or HMPREF0358_RS12100

60. 3, 5-Cyclic-Nucleotide Phosphodiesterase, EC 3.1.4.17, 3.1.4.35
   3,5-cyclic GMP(1-) + Water => GMP + proton  (cytosol)
   Genes: HMPREF0358_RS06830

61. Guanylate Kinase (GMP:ATP), EC 2.7.4.8
   ATP + GMP <=> ADP + GDP  (cytosol)
   Genes: (HMPREF0358_RS15195 or HMPREF0358_RS08860 or WP_001295237.1) or (WP_001295237.1 or HMPREF0358_RS15195 or HMPREF0358_RS08860)

62. guanylate kinase (GMPdATP), EC 2.7.4.8
   dATP + GMP <=> dADP + GDP  (cytosol)
   Genes: WP_001295237.1 or HMPREF0358_RS08860 or HMPREF0358_RS15195

63. adenylate kinase (dATP)
   AMP + dATP <=> ADP + dADP  (cytosol)
   Genes: 525281.3.2429_17.peg

64. Nucleoside-Diphosphate Kinase (ATP:dADP), EC 2.7.4.6
   ATP + dADP <=> ADP + dATP  (cytosol)
   Genes: HMPREF0358_RS03325 or WP_000963841.1

65. ATP:AMP Phosphotransferase Ec:2.7.4.11
   ATP + dAMP(2-) <=> ADP + dADP  (cytosol)
   Genes: HMPREF0358_RS12070 or WP_001313630.1

66. GMP Reductase, EC 1.7.1.7
   GMP + 2 proton + Nicotinamide adenine dinucleotide phosphate - reduced => IMP + Nicotinamide adenine dinucleotide phosphate + Ammonium  (cytosol)
   Genes: 525281.3.1164.peg

67. Adenylosuccinate Synthase, EC 6.3.4.4
   L-aspartate + GTP + IMP => N6-(1,2-Dicarboxyethyl)-AMP + GDP + 2 proton + hydrogenphosphate  (cytosol)
   Genes: 525281.3.1693.peg

68. IMP Dehydrogenase, EC 1.1.1.205
   Water + IMP + Nicotinamide adenine dinucleotide => proton + Nicotinamide adenine dinucleotide - reduced + Xanthosine 5-phosphate  (cytosol)
   Genes: 525281.3.4281_19.peg

69. GMP Synthase, EC 6.3.5.2
   ATP + L-glutamine + Water + Xanthosine 5-phosphate => AMP + L-glutamate + GMP + 2 proton + Diphosphate  (cytosol)
   Genes: 525281.3.4282_17.peg

70. 5-Nucleotidase (GMP), EC 3.1.3.5
   GMP + Water => Guanosine + hydrogenphosphate  (cytosol)
   Genes: HMPREF0358_RS07805 or HMPREF0358_RS07795 or HMPREF0358_RS12100 or HMPREF0358_RS07800

71. Guanosine ribohydrolase, EC 3.2.2.1
   Guanosine + Water => Guanine + D-ribose  (cytosol)
   Genes: HMPREF0358_RS04905

72. guanosine kinase, EC 2.7.1.73
   ATP + Guanosine => ADP + GMP + proton  (cytosol)
   Genes: HMPREF0358_RS12085

73. Guanosine Aminohydrolase, EC 3.5.4.15
   Guanosine + Water + proton <=> Ammonium + xanthosine  (cytosol)
   Genes: WP_000954906.1 or HMPREF0358_RS05540

74. Xanthosine hydrolase, EC 3.2.2.8
   Water + xanthosine => D-ribose + Xanthine  (cytosol)
   Genes: HMPREF0358_RS04905

75. 5-Nucleotidase (XMP), EC 3.1.3.5
   Water + Xanthosine 5-phosphate => hydrogenphosphate + xanthosine  (cytosol)
   Genes: HMPREF0358_RS07800 or HMPREF0358_RS12100 or HMPREF0358_RS07805 or HMPREF0358_RS07795

76. Ribonucleoside-Diphosphate Reductase (ADP), EC 1.17.4.1
   ADP + Reduced thioredoxin => dADP + Water + Oxidized thioredoxin  (cytosol)
   Genes: HMPREF0358_RS04550 or (HMPREF0358_RS02775 and HMPREF0358_RS02780 and HMPREF0358_RS02770) or HMPREF0358_RS04555

77. Ribonucleoside-Diphosphate Reductase (GDP), EC 1.17.4.1
   GDP + Reduced thioredoxin => dGDP + Water + Oxidized thioredoxin  (cytosol)
   Genes: HMPREF0358_RS04550 or (HMPREF0358_RS02775 and HMPREF0358_RS02770 and HMPREF0358_RS02780) or HMPREF0358_RS04555

78. Ribonucleoside-Diphosphate Reductase (UDP), EC 1.17.4.1
   Reduced thioredoxin + UDP => dUDP + Water + Oxidized thioredoxin  (cytosol)
   Genes: HMPREF0358_RS04550 or (HMPREF0358_RS02770 and HMPREF0358_RS02780 and HMPREF0358_RS02775) or HMPREF0358_RS04555

79. ribonucleoside-triphosphate reductase (ATP), EC 1.17.4.2
   ATP + Reduced thioredoxin => dATP + Water + Oxidized thioredoxin  (cytosol)
   Genes: HMPREF0358_RS15905

80. ribonucleoside-triphosphate reductase (GTP), EC 1.17.4.2
   GTP + Reduced thioredoxin => dGTP + Water + Oxidized thioredoxin  (cytosol)
   Genes: HMPREF0358_RS15905

81. Sulfate Adenylyltransferase, EC 2.7.7.4
   ATP + proton + sulfate => 5-adenylyl sulfate(2-) + Diphosphate  (cytosol)
   Genes: 525281.3.4491_9.peg or 525281.3.4492_10.peg

82. Adenylyl-Sulfate Kinase, EC 2.7.1.25
   5-adenylyl sulfate(2-) + ATP => ADP + proton + Phosphoadenosine phosphosulfate  (cytosol)
   Genes: 525281.3.4490.peg

83. Thymidine Kinase (ATP:Thymidine), EC 2.7.1.145, 2.7.1.21
   ATP + Thymidine => ADP + dTMP + proton  (cytosol)
   Genes: (WP_000068076.1 or HMPREF0358_RS19840) or WP_001173653.1

84. UMP Kinase, EC 2.7.4.14, 2.7.4.22, 2.7.4.4
   ATP + UMP <=> ADP + UDP  (cytosol)
   Genes: (WP_001313630.1 or HMPREF0358_RS12070) or (WP_001295237.1 or HMPREF0358_RS08860 or HMPREF0358_RS15195)

85. ITPcytidine 5-phosphotransferase, EC 2.7.4.14
   Cytidine + ITP(3-) => CMP + proton + IDP(3-)  (cytosol)
   Genes: (HMPREF0358_RS13955 or WP_000125016.1) or (HMPREF0358_RS02155 or WP_000808349.1)

86. Nucleoside-Diphosphate Kinase (ATP:IDP), EC 2.7.4.6
   ATP + IDP(3-) <=> ADP + ITP(3-)  (cytosol)
   Genes: HMPREF0358_RS03325 or WP_000963841.1

Genes: HMPREF0358_RS15805, WP_001065677.1, HMPREF0358_RS08630, 525281.3.2429_17.peg, WP_001313630.1, HMPREF0358_RS12070, HMPREF0358_RS06715, WP_000281692.1, HMPREF0358_RS00565, WP_001269525.1, HMPREF0358_RS18010, HMPREF0358_RS06820, WP_000917117.1, 525281.3.4490.peg, 525281.3.1693.peg, HMPREF0358_RS23270, WP_001060232.1, HMPREF0358_RS17770, HMPREF0358_RS15810, HMPREF0358_RS06830, HMPREF0358_RS02255, WP_000207680.1, HMPREF0358_RS06170, HMPREF0358_RS05320, WP_001295424.1, HMPREF0358_RS02155, WP_000808349.1, HMPREF0358_RS13955, WP_000125016.1, HMPREF0358_RS21485, WP_000567511.1, HMPREF0358_RS05325, WP_001234777.1, WP_001295237.1, HMPREF0358_RS08860, HMPREF0358_RS15195, HMPREF0358_RS18865, WP_001257013.1, WP_000068076.1, HMPREF0358_RS19840, WP_001173653.1, HMPREF0358_RS17420, WP_000283875.1, WP_000224879.1, 525281.3.1164.peg, 525281.3.4282_17.peg, HMPREF0358_RS04905, HMPREF0358_RS12085, HMPREF0358_RS00425, WP_000535977.1, HMPREF0358_RS01810, HMPREF0358_RS01805, HMPREF0358_RS01800, 525281.3.4281_19.peg, HMPREF0358_RS03325, WP_000963841.1, 525281.3.4295_16.peg, HMPREF0358_RS07800, HMPREF0358_RS12100, HMPREF0358_RS07805, HMPREF0358_RS07795, WP_000057086.1, WP_000271620.1, HMPREF0358_RS08850, HMPREF0358_RS02245, HMPREF0358_RS03785, HMPREF0358_RS04550, HMPREF0358_RS02775, HMPREF0358_RS02780, HMPREF0358_RS02770, HMPREF0358_RS04555, HMPREF0358_RS15905, 525281.3.4491_9.peg, 525281.3.4492_10.peg, 525281.3.4584_20.peg, WP_000954906.1, HMPREF0358_RS05540

Subsystem: Nucleotide interconversion